cdm-no_metals_controlContext_Model (extrevaro/e-merlin): Glyoxylate Metabolism
Organism: Pseudomonas putida KT2440
4 reactions and 4 genes.
The model file names no subsystems; reactions are grouped by the subsystem or pathway that their identifiers have in BiGG, VMH, KEGG or MetaCyc, so a group may be only a fragment of its pathway.

1. Glyoxalate carboligase, EC 4.1.1.47
   2 Glyoxylate + H+ -> 2-Hydroxy-3-oxopropanoate + CO2  (cytosol)
   Genes: PP_4297

2. Glycerate kinase, EC 2.7.1.31
   ATP C10H12N5O13P3 + (R)-Glycerate -> 3-Phospho-D-glycerate + ADP C10H12N5O10P2 + H+  (cytosol)
   Genes: PP_3178

3. Glycolate dehydrogenase (NAD), EC 1.1.1.26, 1.1.1.29, 1.1.1.79
   Glyoxylate + H+ + NADH -> Glycolate C2H3O3 + NAD+  (cytosol)
   Genes: PP_0762

4. Glycolate dehydrogenase (NADP), EC 1.1.1.79
   Glyoxylate + H+ + NADPH -> Glycolate C2H3O3 + NADP+  (cytosol)
   Genes: PP_4300